AGORA 1.03 Yersinia pseudotuberculosis YPIII: Glycine, serine, alanine, and threonine metabolism
Organism: Yersinia pseudotuberculosis YPIII
23 reactions and 28 genes.

1. aspartate kinase, irreversible
   L-aspartate(1-) + ATP => 4-Phospho-L-aspartate + ADP  (cytosol)
   Genes: 502800.3.peg.3557 or 502800.3.peg.363 or 502800.3.peg.4039

2. aspartate-semialdehyde dehydrogenase, EC 1.2.1.11
   L-Aspartate 4-semialdehyde + NADP+ + phosphate <=> 4-Phospho-L-aspartate + H+ + NADPH  (cytosol)
   Genes: 502800.3.peg.140

3. choline dehydrogenase, EC 1.1.1, 1.1.1.1
   Choline + NAD+ => betaine aldehyde + H+ + NADH  (cytosol)
   Genes: g.1842.peg.2069 or g.1842.peg.1012

4. betaine-aldehyde dehydrogenase, EC 1.2.1.8
   betaine aldehyde + H2O + NAD+ => glycine betaine + 2 H+ + NADH  (cytosol)
   Genes: g.1842.peg.2965

5. betaine-aldehyde dehydrogenase, EC 1.2.1.8
   betaine aldehyde + H2O + NADP+ => glycine betaine + 2 H+ + NADPH  (cytosol)
   Genes: g.1842.peg.2965

6. homoserine dehydrogenase (NADH)
   L-homoserine + NAD+ <=> L-Aspartate 4-semialdehyde + H+ + NADH  (cytosol)
   Genes: 502800.3.peg.3557 or 502800.3.peg.4039

7. homoserine dehydrogenase (NADPH), EC 1.1.1.3
   L-homoserine + NADP+ <=> L-Aspartate 4-semialdehyde + H+ + NADPH  (cytosol)
   Genes: 502800.3.peg.3557 or 502800.3.peg.4039

8. homoserine kinase, EC 2.7.1.39
   ATP + L-homoserine => ADP + H+ + O-phosphonato-L-homoserine(2-)  (cytosol)
   Genes: 502800.3.peg.3556

9. Threonine Synthase, EC 4.2.3.1
   H2O + O-phosphonato-L-homoserine(2-) => phosphate + L-threonine  (cytosol)
   Genes: 502800.3.peg.3555

10. Threonine aldolase
   L-threonine => acetaldehyde + Glycine  (cytosol)
   Genes: 502800.3.peg.2668

11. glycine-cleavage complex, EC 1.4.4.2
   Glycine + H+ + Lipoylprotein => S-Aminomethyldihydrolipoylprotein + CO2  (cytosol)
   Genes: g.1842.peg.4482

12. glycine cleavage complex, EC 2.1.2.10
   S-Aminomethyldihydrolipoylprotein + 5,6,7,8-Tetrahydrofolate => Dihydrolipolprotein + 5,10-Methylenetetrahydrofolate + Ammonium  (cytosol)
   Genes: (g.1842.peg.4013 and g.1842.peg.4092) or g.1842.peg.161

13. glycine-cleavage complex, EC 1.8.1.4
   Dihydrolipolprotein + NAD+ => H+ + Lipoylprotein + NADH  (cytosol)
   Genes: g.1842.peg.3263 or (g.1842.peg.4013 and g.1842.peg.4482) or unknown genes and g.1842.peg.4013)

14. glycine C-acetyltransferase, EC 2.3.1.29, 2.3.1.37
   Acetyl-CoA + Glycine <=> L-2-amino-3-oxobutanoic acid + CoA  (cytosol)
   Genes: 502800.3.peg.4090

15. L-threonine dehydrogenase, EC 1.1.1.103
   NAD+ + L-threonine => L-2-amino-3-oxobutanoic acid + H+ + NADH  (cytosol)
   Genes: 502800.3.peg.4089

16. L-Threonine Deaminase, EC 4.3.1.19
   L-threonine => 2-Oxobutanoate + Ammonium  (cytosol)
   Genes: 502800.3.peg.4004 or 502800.3.peg.8

17. 3-Phospho-D-glycerateNAD+ 2-oxidoreductase
   3-Phospho-D-glycerate + NAD+ <=> 3-phosphonatooxypyruvate(3-) + H+ + NADH  (cytosol)
   Genes: 502800.3.peg.1558 or 502800.3.peg.2736 or 502800.3.peg.846

18. Phosphoserine Transaminase, EC 2.6.1.52
   3-phosphonatooxypyruvate(3-) + L-glutamate(1-) => 2-Oxoglutarate + O-Phospho-L-serine  (cytosol)
   Genes: 502800.3.peg.2634

19. Phosphoserine Phosphatase (L-Serine), EC 3.1.3.3
   H2O + O-Phospho-L-serine => phosphate + L-serine  (cytosol)
   Genes: 502800.3.peg.2709 or 502800.3.peg.3575

20. glycine hydroxymethyltransferase
   L-serine + 5,6,7,8-Tetrahydrofolate => Glycine + H2O + 5,10-Methylenetetrahydrofolate  (cytosol)
   Genes: 502800.3.peg.1249

21. serine-pyruvate aminotransferase, EC 2.6.1.51
   pyruvate + L-serine <=> L-alanine + 3-hydroxypyruvate  (cytosol)
   Genes: g.1842.peg.2326 and g.1842.peg.2326

22. glycerate dehydrogenase
   H+ + 3-hydroxypyruvate + NADH <=> D-glycerate + NAD+  (cytosol)
   Genes: g.1842.peg.1057 or g.1842.peg.1057 or g.1842.peg.1057

23. Glycerate dehydrogenase (NADP)
   H+ + 3-hydroxypyruvate + NADPH <=> D-glycerate + NADP+  (cytosol)
   Genes: g.1842.peg.1057 or g.1842.peg.1057

Genes: 502800.3.peg.140, 502800.3.peg.3557, 502800.3.peg.363, 502800.3.peg.4039, g.1842.peg.2965, g.1842.peg.2069, g.1842.peg.1012, g.1842.peg.4482, g.1842.peg.4013, g.1842.peg.4092, g.1842.peg.161, g.1842.peg.3263, 502800.3.peg.1249, 502800.3.peg.4090, g.1842.peg.1057, 502800.3.peg.3556, 502800.3.peg.1558, 502800.3.peg.2736, 502800.3.peg.846, 502800.3.peg.2634, 502800.3.peg.2709, 502800.3.peg.3575, g.1842.peg.2326, 502800.3.peg.2668, 502800.3.peg.4089, 502800.3.peg.4004, 502800.3.peg.8, 502800.3.peg.3555